Cholesterol metabolism in Helicobacter pylori HLJHP271
Subsystem of AGORA2 Helicobacter pylori HLJHP271, a genome-scale metabolic model of Helicobacter pylori HLJHP271, version 2.01. It holds 4 reactions and 3 genes.
Reactions are grouped by the subsystem they have in other AGORA2 strains.

reaction | equation | compartment | EC | gene rule | PMID
Dimethylallyltranstransferase | Dimethylallyl diphosphate + Isopentenyl diphosphate => Geranyl diphosphate + Diphosphate | cytoplasm | 2.5.1.1 | unknown gene and B443_RS0100365 and unknown genes | -
Geranyltranstransferase | Geranyl diphosphate + Isopentenyl diphosphate => Farnesyl diphosphate + Diphosphate | cytoplasm | 2.5.1.10 | (unknown gene and B443_RS0100365 and unknown genes or B443_RS0100365 | -
Farnesyltranstransferase (Trans, Trans, Cis-Geranylgeranyl Diphosphate-Generating) | Farnesyl diphosphate + Isopentenyl diphosphate => Diphosphate + trans,trans,cis-Geranylgeranyl diphosphate | cytoplasm | 2.5.1.- | B443_RS0107415 | -
Squalene epoxidase (nad[c]) | H+ + NADH + O2 + squalene => (S)-2,3-epoxysqualene + H2O + NAD+ | cytoplasm | - | sodB [WP_000494623.1] | -

Genes: B443_RS0100365, B443_RS0107415, sodB